One subsystem of Path2Models BMID000000141825, a genome-scale metabolic model of Sphingobacterium sp. (strain 21): 3 reactions and 4 genes.
The model assigns no subsystems; reactions are grouped by the KEGG pathway of their KEGG reaction, so a group may be only a fragment of its pathway. Arrows are two-way because the pipeline did not curate directions.

reaction | equation | compartment | EC | gene rule | PMID
L-Valine:2-oxoglutarate aminotransferase | 3-methyl-2-oxobutanoate + L-glutamate ⇌ L-valine zwitterion + 2-oxoglutarate | intracellular | 2.6.1.42, 2.6.1.6 | Sph21_0743 or Sph21_3549 or Sph21_4008 or MetaCyc_GH04_758_MONOMER | -
L-Isoleucine:2-oxoglutarate aminotransferase | 2-oxoglutarate + L-isoleucine zwitterion ⇌ (S)-3-methyl-2-oxovalerate + L-glutamate | intracellular | 2.6.1.42, 2.6.1.67 | Sph21_0743 or Sph21_3549 or Sph21_4008 or MetaCyc_GH04_758_MONOMER | -
L-Leucine:2-oxoglutarate aminotransferase | 4-methyl-2-oxopentanoate + L-glutamate ⇌ L-leucine zwitterion + 2-oxoglutarate | intracellular | 2.6.1.42, 2.6.1.6, 2.6.1.67 | Sph21_0743 or Sph21_3549 or Sph21_4008 or MetaCyc_GH04_758_MONOMER | -

Subsystem: Glucosinolate biosynthesis